Streptomycin biosynthesis in Bifidobacterium eulemuris
Subsystem of 1765219.0 (lanl/friendlyNets), a genome-scale metabolic model of Bifidobacterium eulemuris. It holds 5 reactions and 4 genes.
The model file names no subsystems; reactions are grouped by the subsystem or pathway that their identifiers have in BiGG, VMH, KEGG or MetaCyc, so a group may be only a fragment of its pathway.

reaction | equation | compartment | EC | gene rule | PMID
rxn01675_c0: dTTP:alpha-D-glucose-1-phosphate thymidylyltransferase | Glucose-1-phosphate + TTP → PPi + dTDPglucose | cytosol | 2.7.7.24 | QOL32447.1 | -
rxn01997_c0: dTDPglucose 4,6-hydro-lyase | dTDPglucose → H2O + dTDP-4-oxo-6-deoxy-D-glucose | cytosol | 4.2.1.46 | QOL32441.1 | -
rxn02000_c0: dTDP-4-dehydro-6-deoxy-D-glucose 3,5-epimerase | dTDP-4-oxo-6-deoxy-D-glucose ⇌ dTDP-4-oxo-L-rhamnose | cytosol | 5.1.3.13 | QOL32442.1 | -
rxn02003_c0: dTDP-6-deoxy-L-mannose:NADP+ 4-oxidoreductase | dTDP-rhamnose + NADP ⇌ NADPH + H+ + dTDP-4-oxo-L-rhamnose | cytosol | 1.1.1.133 | QOL32442.1 | -
rxn00883_c0: 1D-myo-Inositol 3-phosphate phosphohydrolase | Inositol 3-phosphate + H2O → Phosphate + L-Inositol | cytosol | 3.1.3.25 | QOL31628.1 | -